De Novo Triacylglycerol Biosynthesis TG(8:0/i-18:0/i-12:0) (PW163979)

Organism: Bos taurus
Category: Metabolic
Propagated by homology from PW038611

Description:
A triglyceride (TG, triacylglycerol, TAG, or triacylglyceride) is an ester derived from glycerol and three fatty acids. Triglycerides are the main constituents of body fat in humans and other animals, as well as vegetable fat. They are also present in the blood to enable the bidirectional transference of adipose fat and blood glucose from the liver, and are a major component of human skin oils. (Wikipedia) De novo biosynthesis of triglycerides is also known as the phosphatidic acid pathway, and it is mainly associated with the liver and adipose tissue. All membrane-localized enzymes are coloured dark green in the image. First, dihydroxyacetone phosphate (or glycerone phosphate) from glycolysis is used by the cytosolic enzyme glycerol-3-phosphate dehydrogenase [NAD(+)] to synthesize sn-glycerol 3-phosphate. Second, the mitochondrial outer membrane enzyme glycerol-3-phosphate acyltransferase esterifies an acyl-group to the sn-1 position of sn-glycerol 3-phosphate to form 1-acyl-sn-glycerol 3-phosphate (lysophosphatidic acid or LPA). The next three steps are localized to the endoplasmic reticulum membrane. The enzyme 1-acyl-sn-glycerol-3-phosphate acyltransferase converts LPA into phosphatidic acid (1,2-diacyl-sn-glycerol 3-phosphate) by esterifying an acyl-group to the sn-2 position of the glycerol backbone. Next, magnesium-dependent phosphatidate phosphatase catalyzes the conversion of phosphatidic acid into diacylglycerol. Last, the enzyme diacylglycerol O-acyltransferase synthesizes triacylglycerol from diacylglycerol and a fatty acyl-CoA.

Reactions among these elements:
1. Dihydroxyacetone phosphate + NADH => Glycerol 3-phosphate + NAD; catalysed by Glycerol-3-phosphate dehydrogenase [NAD(+)], cytoplasmic (GPD1)
2. Octanoyl-CoA + Glycerol 3-phosphate => Coenzyme A + LysoPA(8:0/0:0); catalysed by Glycerol-3-phosphate acyltransferase (GNPAT)
3. LysoPA(8:0/0:0) + Isooctadecanoyl-CoA => Coenzyme A + PA(8:0/i-18:0); catalysed by 1-Acyl-sn-glycerol-3-phosphate acyltransferase (AGPAT1)
4. PA(8:0/i-18:0) + Water => DG(8:0/i-18:0/0:0) + Phosphate; catalysed by Phosphatidate phosphatase
5. DG(8:0/i-18:0/0:0) + Isododecanoyl-CoA => TG(8:0/i-18:0/i-12:0) + Coenzyme A; catalysed by Diacylglycerol O-acyltransferase

Proteins:
Glycerol-3-phosphate dehydrogenase [NAD(+)], cytoplasmic (GPD1, Q5EA88)

Metabolites:
Coenzyme A; DG(8:0/i-18:0/0:0); Dihydroxyacetone phosphate; Glycerol 3-phosphate; Hydrogen Ion; Isododecanoyl-CoA; Isooctadecanoyl-CoA; LysoPA(8:0/0:0); NAD; NADH; Octanoyl-CoA; PA(8:0/i-18:0); Phosphate; TG(8:0/i-18:0/i-12:0); Water